A KEGG organism pathway
Organism: Rhizobium sp. C104 (Prokaryotes > Bacteria > Alphaproteobacteria > Rhizobium)
Projected from a reference pathway through KEGG orthologs, so not all of it need apply to this organism.
Only part of this genome's gene assignments is listed here.

[Reactions]
3-Hydroxyanthranilate => Cinnavalininate. 2 3-Hydroxyanthranilate + 4 Oxygen <=> Cinnavalininate + 2 Superoxide + 2 Hydrogen peroxide + 2 H+ (R02670, EC 1.11.1.21). Catalysed by catalase-peroxidase: katG (MF410_30405).
3-Indoleacetonitrile => (Indol-3-yl)acetamide. (Indol-3-yl)acetamide <=> 3-Indoleacetonitrile + H2O (R04020, EC 4.2.1.84). Catalysed by nitrile hydratase subunit alpha: nthA (MF410_04515); nitrile hydratase subunit beta: nthB (MF410_04520).
2-Oxoadipate => Glutaryl-CoA. 2-Oxoadipate + CoA + NAD+ <=> Glutaryl-CoA + CO2 + NADH + H+ (R01933, EC 1.2.1.-). Catalysed by dihydrolipoyl dehydrogenase: lpdA (MF410_08780), lpdA (MF410_20725), lpdA (MF410_34865); 2-oxoglutarate dehydrogenase E2 component (dihydrolipoamide succinyltransferase): odhB (MF410_20700).

The pathway described above: Tryptophan metabolism - Rhizobium sp. C104
KEGG pathway rhic00380
Class: Metabolism > Amino acid metabolism
